. (ModelSEED/MicrobiomeNotebooks): Fructose and mannose metabolism
Organism: Parabacteroides distasonis ATCC 8503
13 reactions and 14 genes.
The model file names no subsystems; reactions are grouped by the subsystem or pathway that their identifiers have in BiGG, VMH, KEGG or MetaCyc, so a group may be only a fragment of its pathway.

reaction | equation | compartment | EC | gene rule | PMID
rxn00975_c0: ATP:D-mannose 6-phosphotransferase | ATP + D-Mannose => ADP + H+ + D-mannose-6-phosphate | cytosol | 2.7.1.1, 2.7.1.7 | MGNFBC_06470 | -
rxn01329_c0: D-Mannose 6-phosphate 1,6-phosphomutase | D-mannose-6-phosphate <=> D-Mannose1-phosphate | cytosol | 5.4.2.8 | MGNFBC_08840 | -
rxn00641_c0: GTP:alpha-D-mannose-1-phosphate guanylyltransferase | GTP + D-Mannose1-phosphate => PPi + GDP-mannose | cytosol | 2.7.7.13 | MGNFBC_11410 or MGNFBC_16635 or MGNFBC_17045 | -
rxn00642_c0: GDP-mannose 4,6-hydro-lyase (GDP-4-dehydro-6-deoxy-D-mannose-forming) | GDP-mannose => H2O + GDP-4-dehydro-D-rhamnose | cytosol | 4.2.1.47 | MGNFBC_03350 or MGNFBC_11420 | -
rxn03962_c0: GDP-L-fucose:NADP+ 4-oxidoreductase (3,5-epimerizing) | NADP + GDP-L-fucose <=> NADPH + H+ + GDP-4-dehydro-D-rhamnose | cytosol | 1.1.1.271 | MGNFBC_03345 or MGNFBC_11415 | -
rxn00640_c0: GDP:D-mannose-1-phosphate guanylyltransferase | GDP + D-Mannose1-phosphate => Phosphate + GDP-mannose | cytosol | 2.7.7.22 | MGNFBC_11410 or MGNFBC_16635 or MGNFBC_17045 | -
rxn01870_c0: D-Fructose 1-phosphate D-glyceraldehyde-3-phosphate-lyase | D-fructose-1-phosphate <=> Glycerone-phosphate + D-Glyceraldehyde | cytosol | 4.1.2.13 | MGNFBC_10145 | -
rxn01621_c0: L-Rhamnulose-1-phosphate lactaldehyde-lyase | L-Rhamnulose 1-phosphate <=> Glycerone-phosphate + L-Lactaldehyde | cytosol | 4.1.2.19 | MGNFBC_06890 | -
rxn00634_c0: D-Glucitol:NAD+ 2-oxidoreductase | NAD + Sorbitol <=> NADH + H+ + D-Fructose | cytosol | 1.1.1.124, 1.1.1.138, 1.1.1.14 | MGNFBC_08250 | -
rxn01761_c0: L-Rhamnose ketol-isomerase | L-Rhamnose <=> L-Rhamnulose | cytosol | 5.3.1.14 | MGNFBC_06900 | -
rxn02161_c0: ATP:L-rhamnulose 1-phosphotransferase | ATP + L-Rhamnulose => ADP + H+ + L-Rhamnulose 1-phosphate | cytosol | 2.7.1.5 | MGNFBC_06905 | -
rxn15337_c0: L-Rhamnose ketol-isomerase | beta-L-Rhamnose <=> L-Rhamnulose | cytosol | 5.3.1.14 | MGNFBC_06900 | -
rxn15338_c0: L-Rhamnose ketol-isomerase | alpha-L-Rhamnose <=> L-Rhamnulose | cytosol | 5.3.1.14 | MGNFBC_06900 | -